One subsystem of SRR9274844.asm1 (Gibbons-Lab/2021_microbiome_course_data), a genome-scale metabolic model of an organism or community that the file does not name: 15 reactions and 44 genes.
The model file names no subsystems; reactions are grouped by the subsystem or pathway that their identifiers have in BiGG, VMH, KEGG or MetaCyc, so a group may be only a fragment of its pathway.

- D-Glucose 6-phosphate + NADP+ ⇌ 6-phospho-D-glucono-1,5-lactone + H+ + NADPH in the cytosol. Glucose 6-phosphate dehydrogenase (EC 1.1.1.363, 1.1.1.49), encoded by k141_1696_62 or k141_716_65. Rhea 15841, 15842; KEGG R00835; MetaNetX MNXR99907.
- 6-phospho-D-glucono-1,5-lactone + H2O → 6-Phospho-D-gluconate + H+ in the cytosol. 6-phosphogluconolactonase (EC 3.1.1.31), encoded by k141_1641_31 or k141_1684_85 or k141_716_65 or k141_716_66 or k141_966_19. Rhea 12556, 12557; KEGG R02035; MetaNetX MNXR102539.
- 6-Phospho-D-gluconate → 2-Dehydro-3-deoxy-D-gluconate 6-phosphate + H2O in the cytosol. 6-phosphogluconate dehydratase (EC 4.2.1.12), encoded by k141_1469_16 or k141_1610_88 or k141_1696_61. Rhea 17277, 17278; KEGG R02036; MetaNetX MNXR97898.
- 2-Dehydro-3-deoxy-D-gluconate 6-phosphate → Glyceraldehyde 3-phosphate + Pyruvate in the cytosol. 2-dehydro-3-deoxy-phosphogluconate aldolase (EC 4.1.2.14, 4.1.2.55), encoded by k141_1635_33 or k141_1696_60. Rhea 17089, 17090; KEGG R05605; MetaNetX MNXR97897.
- Glyceraldehyde 3-phosphate + Sedoheptulose 7-phosphate ⇌ D-Erythrose 4-phosphate + D-Fructose 6-phosphate in the cytosol. Transaldolase (EC 2.2.1.2), encoded by k141_1177_6 or k141_198_3 or k141_299_105 or k141_678_52. Rhea 17053, 17054; KEGG R01827; MetaNetX MNXR104715.
- Sedoheptulose 1,7-bisphosphate ⇌ Dihydroxyacetone phosphate + D-Erythrose 4-phosphate in the cytosol. Sedoheptulose 1,7-bisphosphate D-glyceraldehyde-3-phosphate-lyase (EC 4.1.2.13), encoded by k141_1491_153 or k141_1737_3 or k141_565_56 or k141_597_55. Rhea 30167, 30168; KEGG R01829; MetaNetX MNXR99461.
- D-Erythrose 4-phosphate + D-Xylulose 5-phosphate ⇌ D-Fructose 6-phosphate + Glyceraldehyde 3-phosphate in the cytosol. Transketolase (EC 2.2.1.1), encoded by k141_1017_104 or k141_1177_7 or k141_1182_73 or k141_1182_74 or k141_1274_49 or k141_21_118 or (k141_1182_73 and k141_1182_74). Rhea 27626, 27627; KEGG R01830; MetaNetX MNXR104869.
- Alpha-D-Ribose 5-phosphate + D-Xylulose 5-phosphate ⇌ Glyceraldehyde 3-phosphate + Sedoheptulose 7-phosphate in the cytosol. Transketolase (EC 2.2.1.1), encoded by k141_1017_104 or k141_1177_7 or k141_1182_73 or k141_1182_74 or k141_1274_49 or k141_21_118 or (k141_1182_73 and k141_1182_74). MetaNetX MNXR104868.
- ATP + Sedoheptulose 7-phosphate → ADP + H+ + Sedoheptulose 1,7-bisphosphate in the cytosol. Phosphofructokinase (s7p) (EC 2.7.1.11), encoded by k141_190_135 or k141_1_13 or k141_678_18. Rhea 31443, 31444; KEGG R01843; MetaNetX MNXR102510.
- H2O + Sedoheptulose 1,7-bisphosphate → Phosphate + Sedoheptulose 7-phosphate in the cytosol. Sedoheptulose-bisphosphatase (EC 3.1.3.11, 3.1.3.37), encoded by k141_157_37 or k141_342_3. Rhea 17461, 17462; KEGG R01845; MetaNetX MNXR104279.
- 6-Phospho-D-gluconate + NADP+ → CO2 + NADPH + D-Ribulose 5-phosphate in the cytosol. Phosphogluconate dehydrogenase (EC 1.1.1.351, 1.1.1.44), encoded by k141_1037_28 or k141_379_64 or k141_716_64. Rhea 10116, 10117; KEGG R01528; MetaNetX MNXR100389.
- D-Ribulose 5-phosphate ⇌ D-Xylulose 5-phosphate in the cytosol. Ribulose 5-phosphate 3-epimerase (EC 5.1.3.1), encoded by k141_116_115 or k141_300_12 or k141_300_139 or k141_314_105 or k141_47_17. Rhea 13677, 13678; KEGG R01529; MetaNetX MNXR104083.
- Alpha-D-Ribose 5-phosphate ⇌ D-Ribulose 5-phosphate in the cytosol. Ribose-5-phosphate isomerase (EC 5.3.1.6), encoded by k141_116_109 or k141_1762_28 or k141_21_117 or k141_587_38. MetaNetX MNXR104084.
- D-Glucose 6-phosphate ⇌ Beta D glucose 6 phosphate in the cytosol. Glucose 6 phosphate isomerase (EC 5.1.3.15, 5.3.1.9), encoded by k141_227_20 or k141_947_37. MetaNetX MNXR99909.
- Beta D glucose 6 phosphate + NADP+ → 6-phospho-D-glucono-1,5-lactone + H+ + NADPH in the cytosol. Beta-D-Glucose-6-phosphate NADP+ 1-oxoreductase (EC 1.1.1.363, 1.1.1.49), encoded by k141_1696_62 or k141_716_65. KEGG R02736; MetaNetX MNXR99903.

Subsystem: Pentose phosphate pathway